One subsystem of NceranaePA08_1199 (maureencarey/paradigm), a genome-scale metabolic model of an organism or community that the file does not name: 5 reactions and 7 genes.
The model file names no subsystems; reactions are grouped by the subsystem or pathway that their identifiers have in BiGG, VMH, KEGG or MetaCyc, so a group may be only a fragment of its pathway.

reaction | equation | compartment | EC | gene rule | PMID
Alanyl aminopeptidase (cys-gly) | Cys Gly + H2O → L-Cysteine + Glycine | cytoplasm | 3.4.11.1, 3.4.11.2, 3.4.13.18, 3.4.11.23, 3.4.13.- | AAJ76_310009488-t41_1-p1 or AAJ76_3300022746-t41_1-p1 or AAJ76_790009990-t41_1-p1 | -
Sulfate adenyltransferase | ATP + GTP + H2O + Sulfate → Adenosine 5'-phosphosulfate + GDP + Phosphate + Diphosphate | cytoplasm | 2.7.7.4 | AAJ76_1200007387-t41_1-p1 or AAJ76_560008175-t41_1-p1 | -
Adenylyl-sulfate kinase | Adenosine 5'-phosphosulfate + ATP → ADP + H+ + 3'-Phosphoadenylyl sulfate | cytoplasm | 2.7.1.25 | AAJ76_1200007387-t41_1-p1 | -
Phosphoadenylyl-sulfate reductase (glutaredoxin) | Glutaredoxin (reduced) + 3'-Phosphoadenylyl sulfate → Glutaredoxin (oxidized) + 2 H+ + Adenosine 3',5'-bisphosphate + Sulfite | cytoplasm | 1.8.4.8 | AAJ76_3300014604-t41_1-p1 | -
Sulfite reductase (NADPH2) | 5 H+ + 3 Nicotinamide adenine dinucleotide phosphate - reduced + Sulfite → 3 H2O + Hydrogen sulfide + 3 Nicotinamide adenine dinucleotide phosphate | cytoplasm | 1.8.1.2 | AAJ76_200094317-t41_1-p1 | -

Genes: AAJ76_310009488-t41_1-p1, AAJ76_3300022746-t41_1-p1, AAJ76_790009990-t41_1-p1, AAJ76_1200007387-t41_1-p1, AAJ76_560008175-t41_1-p1, AAJ76_3300014604-t41_1-p1, AAJ76_200094317-t41_1-p1

Subsystem: Cysteine Metabolism